# Cardiolipin Biosynthesis CL(13:0/i-18:0/18:2(9Z,11Z)/20:0) (SMP0625708)

Organism: Rattus norvegicus
Category: Metabolite Pathway / Metabolic
Propagated by homology from SMP0198415

## Description
Cardiolipin (CL) is an important component of the inner mitochondrial membrane where it constitutes about 20% of the total lipid composition. It is essential for the optimal function of numerous enzymes that are involved in mitochondrial energy metabolism (Wikipedia). Cardiolipin biosynthesis occurs mainly in the mitochondria, but there also exists an alternative synthesis route for CDP-diacylglycerol that takes place in the endoplasmic reticulum. This second route may supplement this pathway. All membrane-localized enzymes are coloured dark green in the image. First, dihydroxyacetone phosphate (or glycerone phosphate) from glycolysis is used by the cytosolic enzyme glycerol-3-phosphate dehydrogenase [NAD(+)] to synthesize sn-glycerol 3-phosphate. Second, the mitochondrial outer membrane enzyme glycerol-3-phosphate acyltransferase esterifies an acyl-group to the sn-1 position of sn-glycerol 3-phosphate to form 1-acyl-sn-glycerol 3-phosphate (lysophosphatidic acid or LPA). Third, the enzyme 1-acyl-sn-glycerol-3-phosphate acyltransferase converts LPA into phosphatidic acid (PA or 1,2-diacyl-sn-glycerol 3-phosphate) by esterifying an acyl-group to the sn-2 position of the glycerol backbone. PA is then transferred to the inner mitochondrial membrane to continue cardiolipin synthesis. Fourth, magnesium-dependent phosphatidate cytidylyltransferase catalyzes the conversion of PA into CDP-diacylglycerol. Fifth, CDP-diacylglycerol--glycerol-3-phosphate 3-phosphatidyltransferase synthesizes phosphatidylglycerophosphate (PGP). Sixth, phosphatidylglycerophosphatase and protein-tyrosine phosphatase dephosphorylates PGP to form phosphatidylglycerol (PG). Last, cardiolipin synthase catalyzes the synthesis of cardiolipin by transferring a phosphatidyl group from a second CDP-diacylglycerol to PG. It requires a divalent metal cation cofactor.

## References
PMID 15057822, PMID 22673903, PMID 15489334, PMID 15632090